Amino sugar and nucleotide sugar metabolism in Lactiplantibacillus plantarum
Subsystem of Lactobacillus plantarum strain CIP104448 (Tjmoutinho/Lactobacillus), a genome-scale metabolic model of Lactiplantibacillus plantarum. It holds 14 reactions and 16 genes.
The model file names no subsystems; reactions are grouped by the subsystem or pathway that their identifiers have in BiGG, VMH, KEGG or MetaCyc, so a group may be only a fragment of its pathway.

1. CDP-3,6-dideoxy-D-glucose 2-epimerase (rxn02975_c), EC 5.1.3.10
   CDPparatose <-> CDPtyvelose  (cytosol)
   Genes: 1590_._145_._peg_._1325

2. N-Acetyl-D-glucosamine-6-phosphate amidohydrolase (rxn01484_c), EC 3.5.1.25
   H2O + N-Acetyl-D-glucosamine 6-phosphate <-> Acetate + D-Glucosamine phosphate  (cytosol)
   Genes: 1590_._145_._peg_._966

3. D-glucosamine-6-phosphate aminohydrolase (ketol isomerizing) (rxn00552_c), EC 3.5.99.6
   H2O + D-Glucosamine phosphate -> NH3 + D-fructose-6-phosphate  (cytosol)
   Genes: 1590_._145_._peg_._1667

4. D-Glucosamine 1-phosphate 1,6-phosphomutase (rxn01485_c), EC 5.4.2.10
   D-Glucosamine1-phosphate <-> D-Glucosamine phosphate  (cytosol)
   Genes: 1590_._145_._peg_._2758

5. N-Acetyl-D-glucosamine 6-phosphate 2-epimerase (rxn01506_c), EC 5.1.3.9
   N-Acetyl-D-glucosamine 6-phosphate <-> N-Acetylmannosamine 6-phosphate  (cytosol)
   Genes: 1590_._145_._peg_._2116

6. ATP:N-acyl-D-mannosamine 6-phosphotransferase (rxn01951_c), EC 2.7.1.60
   ATP + N-Acetyl-D-mannosamine <-> ADP + H+ + N-Acetylmannosamine 6-phosphate  (cytosol)
   Genes: 1590_._145_._peg_._1203

7. UDP-N-acetylmuramate:NADP+ oxidoreductase (rxn02285_c), EC 1.1.1.158, 1.3.1.98
   NADP + UDP-MurNAc <-> NADPH + H+ + UDP-N-acetylglucosamine enolpyruvate  (cytosol)
   Genes: 1590_._145_._peg_._2764

8. Phosphoenolpyruvate:UDP-N-acetyl-D-glucosamine 1-carboxyvinyl-transferase (rxn00461_c), EC 2.5.1.7
   UDP-N-acetylglucosamine + Phosphoenolpyruvate <-> Phosphate + UDP-N-acetylglucosamine enolpyruvate  (cytosol)
   Genes: 1590_._145_._peg_._382 or 1590_._145_._peg_._701

9. Acetyl-CoA:D-glucosamine-1-phosphate N-acetyltransferase (rxn03638_c), EC 2.3.1.157
   Acetyl-CoA + D-Glucosamine1-phosphate -> CoA + H+ + N-Acetyl-D-glucosamine1-phosphate  (cytosol)
   Genes: 1590_._145_._peg_._365 and 1590_._145_._peg_._365

10. UTP:N-acetyl-alpha-D-glucosamine-1-phosphate uridylyltransferase (rxn00293_c), EC 2.7.7.23
   UTP + N-Acetyl-D-glucosamine1-phosphate <-> PPi + UDP-N-acetylglucosamine  (cytosol)
   Genes: (1590_._145_._peg_._365 and 1590_._145_._peg_._365) or (1590_._145_._peg_._2300 or 1590_._145_._peg_._2669)

11. UDP-N-acetyl-D-glucosamine 2-epimerase (rxn00292_c), EC 3.2.1.183, 5.1.3.14
   H2O + UDP-N-acetylglucosamine -> UDP + N-Acetyl-D-mannosamine  (cytosol)
   Genes: 1590_._145_._peg_._1325

12. UDP-N-acetyl-D-glucosamine 4-epimerase (rxn00295_c), EC 5.1.3.2, 5.1.3.7
   UDP-N-acetylglucosamine <-> UDP-N-acetyl-D-galactosamine  (cytosol)
   Genes: 1590_._145_._peg_._1116 or 1590_._145_._peg_._1773 or 1590_._145_._peg_._3086

13. UDP-N-acetyl-D-glucosamine 2-epimerase (rxn00297_c), EC 5.1.3.14
   UDP-N-acetylglucosamine <-> UDP-N-acetyl-D-mannosamine  (cytosol)
   Genes: 1590_._145_._peg_._1325

14. ATP:D-galacturonate 1-phosphotransferase (rxn01455_c), EC 2.7.1.44
   ATP + D-Galacturonate <-> ADP + H+ + D-Galacturonate 1-phosphate  (cytosol)
   Genes: 1590_._145_._peg_._1733